Model Exported from COBRA Toolbox (emilpaulitz/PCM): transport
Organism: an organism or community that the file does not name
82 reactions and 5 genes.

reaction | equation | compartment | EC | gene rule | PMID
t_CLT | gamma-L-Glutamyl-L-cysteine [chloroplast] => gamma-L-Glutamyl-L-cysteine [cytosol] | several | - | - | -
t_GA: glycolate transporter | Glycolate [chloroplast] <=> Glycolate [cytosol] + photorespiration exchange constraint [chloroplast] | several | - | - | -
t_Gl: glycerate transporter | Glycerate [chloroplast] <=> D-glycerate [cytosol] + photorespiration exchange constraint [chloroplast] | several | - | - | -
t_MEX | Maltose [chloroplast] => Maltose [cytosol] | several | - | - | -
t_PPT | Orthophosphate [chloroplast] + Phosphoenolpyruvate [cytosol] <=> Orthophosphate [cytosol] + Phosphoenolpyruvate [chloroplast] | several | - | - | -
t_XPT_E4P | Orthophosphate [chloroplast] + D-Erythrose 4-phosphate [cytosol] => Orthophosphate [cytosol] + Erythrose 4-phosphate [chloroplast] | several | - | - | -
t_XPT_R5P | Orthophosphate [chloroplast] + D-Ribulose 5-phosphate [cytosol] => Orthophosphate [cytosol] + Ribulose 5-phosphate [chloroplast] | several | - | - | -
t_XPT_X5P | Orthophosphate [chloroplast] + D-Xylulose 5-phosphate [cytosol] => Orthophosphate [cytosol] + Xylulose 5-phosphate [chloroplast] | several | - | - | -
t_pGlcT | Glucose [chloroplast] => Glucose [cytosol] | several | - | - | -
Tr_AC1: AC diffusion | Acetate [cytosol] <=> Acetate [chloroplast] | several | - | - | -
Tr_BT11: Brittle1 protein transporter | Adenosine 5-monophosphate [chloroplast] => Adenosine 5-monophosphate [cytosol] | several | - | - | -
Tr_NDT1: NAD transporter | Adenosine 5-monophosphate [chloroplast] + Nicotinamide adenine dinucleotide [cytosol] <=> Nicotinamide adenine dinucleotide [chloroplast] + Adenosine 5-monophosphate [cytosol] | several | - | - | -
Tr_BT12: Brittle1 protein transporter | Adenosine 5-diphosphate [chloroplast] => Adenosine 5-diphosphate [cytosol] | several | - | - | -
t_NTT | Adenosine 5-triphosphate [cytosol] + Adenosine 5-diphosphate [chloroplast] <=> Adenosine 5-triphosphate [chloroplast] + Adenosine 5-diphosphate [cytosol] | several | - | - | -
Tr_BT13: Brittle1 protein transporter | Adenosine 5-triphosphate [chloroplast] => Adenosine 5-triphosphate [cytosol] | several | - | - | -
Tr_Pi: Import Pi | 3 Adenosine 5-triphosphate [cytosol] + 3 H2O, water [cytosol] => 3 Adenosine 5-diphosphate [cytosol] + Orthophosphate [chloroplast] + 2 Orthophosphate [cytosol] + 3 H+, proton [chloroplast] | several | - | - | -
Tr_NDT2: NAD transporter | Adenosine 5-diphosphate [chloroplast] + Nicotinamide adenine dinucleotide [cytosol] <=> Nicotinamide adenine dinucleotide [chloroplast] + Adenosine 5-diphosphate [cytosol] | several | - | - | -
Tr_H: transport, PC | H+, proton [cytosol] <=> H+, proton [chloroplast] | several | - | - | -
Tr_Pyr_H_hc | H+, proton [cytosol] + Pyruvate [cytosol] <=> Pyruvate [chloroplast] + H+, proton [chloroplast] | several | - | - | -
Tr_Pyr_Mal_hc | Pyruvate [chloroplast] + Malate [cytosol] <=> Malate [chloroplast] + Pyruvate [cytosol] | several | - | - | -
t_DiT1 | alpha-Ketoglutarate, 2-Oxoglutarate [cytosol] + Malate [chloroplast] => alpha-Ketoglutarate, 2-Oxoglutarate [chloroplast] + Malate [cytosol] | several | - | - | -
t_DiT2 | Glutamate [chloroplast] + Malate [cytosol] => Glutamate [cytosol] + Malate [chloroplast] | several | - | - | -
Tr_Glu2: Glu importer | Glutamate [cytosol] => Glutamate [chloroplast] | several | - | - | -
t_DiT1b | Oxaloacetate [cytosol] + Malate [chloroplast] => Oxaloacetate [chloroplast] + Malate [cytosol] | several | - | - | -
Tr_NTT: Nucleotide transporter | Adenosine 5-triphosphate [cytosol] + Adenosine 5-diphosphate [chloroplast] + Orthophosphate [chloroplast] => Adenosine 5-triphosphate [chloroplast] + Adenosine 5-diphosphate [cytosol] + Orthophosphate [cytosol] | several | - | - | -
Tr_Cas_h: transport, CAs | N-Carbamoyl-L-aspartate [chloroplast] <=> N-Carbamoyl-L-aspartate [cytosol] | several | - | - | -
Tr_CMPh: transport, CMP | Cytidine 5-monophosphate [chloroplast] <=> Cytidine 5-monophosphate [cytosol] | several | - | - | -
Tr_CO2h: CO2 diffusion | CO2, carbon dioxide [cytosol] <=> CO2, carbon dioxide [chloroplast] | several | - | - | -
Tr_CoA_c1: transport, Coenzyme-A | Coenzyme A [cytosol] <=> Coenzyme A [chloroplast] | several | - | - | -
Tr_CTPh: transport, CTP | Cytidine triphosphate [cytosol] <=> Cytidine triphosphate [chloroplast] | several | - | - | -
Tr_Fum: Fum exporter | Fumarate [chloroplast] => Fumarate [cytosol] | several | - | - | -
Tr_GDP: transport, GDP | Guanosine diphosphate [cytosol] <=> Guanosine diphosphate [chloroplast] | several | - | - | -
Tr_GPT1: G6P exporter | Orthophosphate [chloroplast] + beta-D-glucose 6-phosphate [cytosol] => Orthophosphate [cytosol] + beta-D-glucose 6-phosphate [chloroplast] | several | - | - | -
Tr_GTP: transport, GTP | Guanosine triphosphate [cytosol] <=> Guanosine triphosphate [chloroplast] | several | - | - | -
Tr_H2Oh: H2O diffusion | H2O, water [cytosol] <=> H2O, water [chloroplast] | several | - | - | -
Tr_H2S1: H2S diffusion | Hydrosulfide [cytosol] <=> Hydrosulfide [chloroplast] | several | - | - | -
Tr_HCys: H-Cys exporter | Homocysteine [chloroplast] => Homocysteine [cytosol] | several | - | - | -
Tr_MOB_c1: transport, MOB | 3-Methyl-2-oxobutanoate [chloroplast] <=> 3-Methyl-2-oxobutanoate [cytosol] | several | - | - | -
Tr_NAR: transport, NAR | Nicotinic acid ribonucleotide [chloroplast] <=> Nicotinic acid ribonucleotide [cytosol] | several | - | - | -
Tr_NDT3: NAD transporter | Nicotinamide adenine dinucleotide [cytosol] <=> Nicotinamide adenine dinucleotide [chloroplast] | several | - | - | -
Tr_NO2: NO2 transporter | Nitrite [cytosol] => Nitrite [chloroplast] | several | - | - | -
Tr_O2h: O2 diffusion | O2, oxygen [cytosol] <=> O2, oxygen [chloroplast] | several | - | - | -
Tr_Phe2: Phe exporter | Phenylalanine [chloroplast] => Phenylalanine [cytosol] | several | - | - | -
Tr_PLT5: Polyol transporter 5 | D-Ribose [cytosol] => D-Ribose [chloroplast] | several | - | - | -
Tr_PRPP: PRPP exporter | 5-Phosphoribosyl 1-pyrophosphate [chloroplast] => 5-Phosphoribosyl 1-pyrophosphate [cytosol] | several | - | - | -
Tr_Ser2: Ser exporter | Serine [chloroplast] => Serine [cytosol] | several | - | - | -
Tr_SO4: SO4 diffusion | Sulfate [cytosol] <=> Sulfate [chloroplast] | several | - | - | -
Tr_TPT2: TP/Pi translocator | Orthophosphate [cytosol] + Glyceraldehyde 3-phosphate [chloroplast] <=> Orthophosphate [chloroplast] + Glyceraldehyde 3-phosphate [cytosol] | several | - | - | -
Tr_TPT3: TP/Pi translocator | Orthophosphate [cytosol] + Dihydroxyacetone phosphate [chloroplast] <=> Orthophosphate [chloroplast] + Dihydroxyacetone phosphate [cytosol] | several | - | - | -
Tr_Ura: transport, Uracil | H+, proton [cytosol] + Uracil [cytosol] => H+, proton [chloroplast] + Uracil [chloroplast] | several | - | - | -
Tr_DHL_h: transport, dAD | (R)-N6-dihydrolipoyl-L-lysyl-(protein) [cytosol] <=> (R)-N6-dihydrolipoyl-L-lysyl-(protein) [chloroplast] | several | - | - | -
Tr_SA: transport, SA | Shikimate [chloroplast] <=> Shikimate [cytosol] | several | - | - | -
Tr_Lys2: Lys exporter | Lysine [chloroplast] => Lysine [cytosol] | several | - | - | -
ABCAT_h1: ABC Acyl Transporter D family member 2, chloroplastic | [FA0705] CoA 16:0 [Palmitoyl-CoA] [outerChloroplastEnvelopeMembrane] => [FA0705] CoA 16:0 [Palmitoyl-CoA] [cytosol] | several | - | - | -
ABCAT_h2: ABC Acyl Transporter D family member 2, chloroplastic | [FA0705] CoA 18:0 [Stearoyl-CoA] [outerChloroplastEnvelopeMembrane] => [FA0705] CoA 18:0 [Stearoyl-CoA] [cytosol] | several | - | - | -
ABCAT_h3: ABC Acyl Transporter D family member 2, chloroplastic | [FA0705] CoA 18:1(9Z) [Oleoyl-CoA] [outerChloroplastEnvelopeMembrane] => [FA0705] CoA 18:1(9Z) [Oleoyl-CoA] [cytosol] | several | - | - | -
FAX1_h1: protein FATTY ACID EXPORT 1, chloroplastic | [FA0101] FA 16:0 [chloroplast] => [FA0101] FA 16:0 [outerChloroplastEnvelopeMembrane] | several | - | - | -
FAX1_h2: protein FATTY ACID EXPORT 1, chloroplastic | [FA0101] FA 18:0 [chloroplast] => [FA0101] FA 18:0 [outerChloroplastEnvelopeMembrane] | several | - | - | -
FAX1_h3: Protein FATTY ACID EXPORT 1, chloroplastic | [FA0101] FA 18:1(9Z) [chloroplast] => [FA0101] FA 18:1(9Z) [outerChloroplastEnvelopeMembrane] | several | - | - | -
Tr_GLE1: transport, PC | [GP0101] PC(16:0/18:2(9Z,12Z)) [cytosol] <=> [GP0101] PC(16:0/18:2(9Z,12Z)) [outerChloroplastEnvelopeMembrane] | several | - | - | -
Tr_GLE2: transport, PC | [GP0101] PC(18:1(9Z)_18:2(9Z,12Z)) [cytosol] <=> [GP0101] PC(18:1(9Z)_18:2(9Z,12Z)) [outerChloroplastEnvelopeMembrane] | several | - | - | -
Tr_GLE3: transport, PC | [GP0101] PC(18:2(9Z,12Z)/18:2(9Z,12Z)) [cytosol] <=> [GP0101] PC(18:2(9Z,12Z)/18:2(9Z,12Z)) [outerChloroplastEnvelopeMembrane] | several | - | - | -
Tr_TGD_1: transport, PA | [GP1001] PA(16:0/18:2(9Z,12Z)), eukaryotic [outerChloroplastEnvelopeMembrane] => [GP1001] PA(16:0/18:2(9Z,12Z)), eukaryotic [chloroplastMembrane] | several | - | At1g19800 and At1g27695 and lcl_JAHRHJ020000009.1_prot_KAH9302187.1_2316 and At3g06960 and At3g20320 | -
Tr_TGD_3: transport, PA | [GP1001] PA(18:1(9Z)_18:2(9Z,12Z)) [outerChloroplastEnvelopeMembrane] => [GP1001] PA(18:1(9Z)_18:2(9Z,12Z)) [chloroplastMembrane] | several | - | At1g19800 and At1g27695 and lcl_JAHRHJ020000009.1_prot_KAH9302187.1_2316 and At3g06960 and At3g20320 | -
Tr_TGD_2: transport, PA | [GP1001] PA(18:2(9Z,12Z)/18:2(9Z,12Z)) [outerChloroplastEnvelopeMembrane] => [GP1001] PA(18:2(9Z,12Z)/18:2(9Z,12Z)) [chloroplastMembrane] | several | - | At1g19800 and At1g27695 and lcl_JAHRHJ020000009.1_prot_KAH9302187.1_2316 and At3g06960 and At3g20320 | -
ABCAT_h4: fatty acid binding proteins | [FA0705] CoA 18:2(9Z,12Z) [Linoleoyl-CoA] [chloroplastMembrane] => [FA0705] CoA 18:2(9Z,12Z) [Linoleoyl-CoA] [cytosol] | several | - | - | -
ABCAT_h5: fatty acid binding proteins | [FA0705] CoA 18:3(9Z,12Z,15Z) [Linolenoyl-CoA] [chloroplastMembrane] => [FA0705] CoA 18:3(9Z,12Z,15Z) [Linolenoyl-CoA] [cytosol] | several | - | - | -
Tr_beta-GG_c: transport, beta-GG | 3-beta-D-Galactosyl-sn-glycerol [chloroplast] <=> 3-beta-D-Galactosyl-sn-glycerol [cytosol] | several | - | - | -
Tr_OPDA_c1: transport, OPDA | [FA0201] FA 18:4;O [(15Z)-12-Oxophyto-10,15-dienoate] [chloroplastMembrane] <=> [FA0201] FA 18:4;O [(15Z)-12-Oxophyto-10,15-dienoate] [cytosol] | several | - | - | -
Tr_tRNA: transport, tRNA | tRNA(Glu) [cytosol] <=> tRNA(Glu) [chloroplast] | several | - | - | -
Tr_aMet_ahCys: adomet / adohcy exchange | S-Adenosylmethionine [chloroplast] + Adenosylhomocysteine [cytosol] <=> Adenosylhomocysteine [chloroplast] + S-Adenosylmethionine [cytosol] | several | - | - | -
Tr_nh4: Ammonia transporter | Ammonia [cytosol] => Ammonia [chloroplast] | several | - | - | -
Tr_xanth: Xanthoxin transporter, precursor for ABA production | Xanthoxin [chloroplast] => Xanthoxin [cytosol] | several | - | - | -
Tr_pABA: p-ABA transporter, precursor for THF production | 4-Aminobenzoate; p-ABA [chloroplast] => 4-Aminobenzoate; p-ABA [cytosol] + THF biosynthesis ex-/import constraint [chloroplast] | several | - | - | -
Tr_THF | 5,6,7,8-Tetrahydrofolate [cytosol] + THF biosynthesis ex-/import constraint [chloroplast] <=> 5,6,7,8-Tetrahydrofolate [chloroplast] | several | - | - | -
Tr_tZrib: trans-zeatin riboside transporter, precursor for zeatin/cytokininin production | trans-Zeatin riboside [chloroplast] => trans-Zeatin riboside [cytosol] | several | - | - | -
Tr_riboflav: riboflavin transporter | Riboflavin [chloroplast] => Riboflavin [cytosol] | several | - | - | -
Tr_oxgl: 2-Oxoglutaramate transporter | 2-Oxoglutaramate [cytosol] => 2-Oxoglutaramate [chloroplast] | several | - | - | -
Tr_oxsuc: 2-Oxosuccinamate transporter | 2-Oxosuccinamate [cytosol] => 2-Oxosuccinamate [chloroplast] | several | - | - | -
tPT_DAP: t TPT DAP | Orthophosphate [cytosol] + Dihydroxyacetone phosphate [chloroplast] + 3-Phosphoglycerate [cytosol] => Orthophosphate [chloroplast] + Dihydroxyacetone phosphate [cytosol] + 3-Phosphoglycerate [chloroplast] | several | - | - | -
Tr_TPT1: TP/Pi translocator | Orthophosphate [cytosol] + 3-Phosphoglycerate [chloroplast] <=> Orthophosphate [chloroplast] + 3-Phosphoglycerate [cytosol] | several | - | - | -
tPT_G3P: t TPT G3P | Orthophosphate [cytosol] + Glyceraldehyde 3-phosphate [chloroplast] + 3-Phosphoglycerate [cytosol] => Orthophosphate [chloroplast] + Glyceraldehyde 3-phosphate [cytosol] + 3-Phosphoglycerate [chloroplast] | several | - | - | -